One subsystem of EMBL GEMs Fusobacterium massiliense Marseille P2749, a genome-scale metabolic model of Fusobacterium massiliense Marseille P2749: 3 reactions and 2 genes.
The model file names no subsystems; reactions are grouped by the subsystem or pathway that their identifiers have in BiGG, VMH, KEGG or MetaCyc, so a group may be only a fragment of its pathway.

1. Isobutyryl-CoA mutase, EC 5.4.99.13
   Butanoyl-CoA ⇌ Isobutyryl-CoA  (cytosol)

2. 3-oxoacid CoA-transferase (Succinyl-CoA: acetoacetate), EC 2.8.3.5
   Acetoacetate + Succinyl-CoA → Acetoacetyl-CoA + Succinate  (cytosol)
   Genes: WP_074016488.1

3. Pyruvate,phosphate dikinase., EC 2.7.9.1
   ATP + Phosphate + Pyruvate → AMP + H+ + Phosphoenolpyruvate + Diphosphate  (cytosol)
   Genes: WP_074016996.1

Genes: WP_074016488.1, WP_074016996.1

Subsystem: Central Metabolism